De Novo Triacylglycerol Biosynthesis TG(16:1(9Z)/20:3(5Z,8Z,11Z)/20:4(8Z,11Z,14Z,17Z)) (SMP0085937, PW086956)

Organism: Caenorhabditis elegans
Category: Metabolic

Description:
A triglyceride (TG, triacylglycerol, TAG, or triacylglyceride) is an ester derived from glycerol and three fatty acids. Triglycerides are the main constituents of body fat in humans and other animals, as well as vegetable fat (Wikipedia). De novo biosynthesis of triglycerides is also known as the phosphatidic acid pathway. All membrane-localized enzymes are coloured dark green in the image. First, dihydroxyacetone phosphate (or glycerone phosphate) from glycolysis is used by the cytoplasmic enzyme glycerol-3-phosphate dehydrogenase [NAD(+)] to synthesize sn-glycerol 3-phosphate. Second, the mitochondrial outer membrane enzyme glycerol-3-phosphate acyltransferase esterifies an acyl-group to the sn-1 position of sn-glycerol 3-phosphate to form 1-acyl-sn-glycerol 3-phosphate (lysophosphatidic acid or LPA). The next three steps are localized to the endoplasmic reticulum membrane. The enzyme 1-acyl-sn-glycerol-3-phosphate acyltransferase converts LPA into phosphatidic acid (1,2-diacyl-sn-glycerol 3-phosphate) by esterifying an acyl-group to the sn-2 position of the glycerol backbone. Next, phosphatidate phosphatase catalyzes the conversion of phosphatidic acid into diacylglycerol. Last, the enzyme diacylglycerol O-acyltransferase synthesizes triacylglycerol from diacylglycerol and a fatty acyl-CoA.

Reactions:
1. NADH + Dihydroxyacetone phosphate + Hydrogen Ion => NAD + Glycerol 3-phosphate; catalysed by Glycerol-3-phosphate dehydrogenase [NAD(+)], cytoplasmic (gpdh-2)
2. Palmitoleyl-CoA + Glycerol 3-phosphate => Coenzyme A + LPA(16:1(9Z)/0:0); catalysed by Probable glycerol-3-phosphate acyltransferase, mitochondrial (acl-6)
3. Transport: LPA(16:1(9Z)/0:0) [Mitochondrial Outer Membrane] => LPA(16:1(9Z)/0:0) [Endoplasmic Reticulum Membrane]
4. LPA(16:1(9Z)/0:0) + Meadoyl-CoA => Coenzyme A + PA(16:1(9Z)/20:3(5Z,8Z,11Z)); catalysed by Putative 1-acyl-sn-glycerol-3-phosphate acyltransferase acl-1 (acl-1)
5. Water + PA(16:1(9Z)/20:3(5Z,8Z,11Z)) => Phosphate + DG(16:1(9Z)/20:3(5Z,8Z,11Z)/0:0); catalysed by LiPIN (Mammalian lipodystrophy associated) homolog (lpin-1)
6. Eicosatetraenoyl-CoA + DG(16:1(9Z)/20:3(5Z,8Z,11Z)/0:0) => Coenzyme A + TG(16:1(9Z)/20:3(5Z,8Z,11Z)/20:4(8Z,11Z,14Z,17Z)); catalysed by O-acyltransferase (mboa-2)

Linked pathways:
Glycolysis via Dihydroxyacetone phosphate

Proteins:
Probable glycerol-3-phosphate dehydrogenase 2 (gpdh-2, P34517); O-acyltransferase (mboa-2, Q9NCE1); LiPIN (Mammalian lipodystrophy associated) homolog (lpin-1, Q9XXT5); Putative 1-acyl-sn-glycerol-3-phosphate acyltransferase acl-1 (acl-1, Q93841); Probable glycerol-3-phosphate acyltransferase, mitochondrial (acl-6, Q22949)

Metabolites:
Coenzyme A; DG(16:1(9Z)/20:3(5Z,8Z,11Z)/0:0); Dihydroxyacetone phosphate; Eicosatetraenoyl-CoA; Glycerol 3-phosphate; Hydrogen Ion; LPA(16:1(9Z)/0:0); Meadoyl-CoA; NAD; NADH; PA(16:1(9Z)/20:3(5Z,8Z,11Z)); Palmitoleyl-CoA; Phosphate; TG(16:1(9Z)/20:3(5Z,8Z,11Z)/20:4(8Z,11Z,14Z,17Z)); Water